Streptomycin biosynthesis in [Eubacterium] sp. CAG:251 / [Clostridium] sp. A254.MGS-251 (metagenomic species pangenome msp_0277)
Subsystem of Gut microbiome atlas model msp_0277, a genome-scale metabolic model of [Eubacterium] sp. CAG:251 / [Clostridium] sp. A254.MGS-251 (metagenomic species pangenome msp_0277). It holds 8 reactions.
The model file names no subsystems; reactions are grouped by the subsystem or pathway that their identifiers have in BiGG, VMH, KEGG or MetaCyc, so a group may be only a fragment of its pathway.

- ATP + D-Glucose → ADP + D-glucose-6-phosphate in the cytosol. ATP:D-glucose 6-phosphotransferase (EC 2.7.1.1, 2.7.1.2), no gene assigned.
- H2O + Inositol 3-phosphate → Phosphate + H+ + L-Inositol in the cytosol. 1D-myo-Inositol 3-phosphate phosphahydrolase (EC 3.1.3.25), no gene assigned.
- Glucose-1-phosphate + TTP ⇌ PPi + dTDPglucose in the cytosol. dTTP:alpha-D-glucose-1-phosphate thymidylyltransferase (EC 2.7.7.24, 2.7.7.33), no gene assigned.
- dTDPglucose → H2O + dTDP-4-oxo-6-deoxy-D-glucose in the cytosol. dTDPglucose 4,6-hydro-lyase (EC 4.2.1.46), no gene assigned.
- dTDP-4-oxo-6-deoxy-D-glucose ⇌ dTDP-4-oxo-L-rhamnose in the cytosol. dTDP-4-dehydro-6-deoxy-D-glucose 3,5-epimerase (EC 5.1.3.13), no gene assigned.
- NADPH + H+ + dTDP-4-oxo-L-rhamnose → NADP + dTDP-rhamnose in the cytosol. dTDP-6-deoxy-L-mannose:NADP+ 4-oxidoreductase (EC 1.1.1.133), no gene assigned.
- 2-Oxoglutaramate + scyllo-Inosamine → L-Glutamine + 2-Inosose in the cytosol. L-Glutamine:2,4,6/3,5-pentahydroxycyclohexanone aminotransferase (EC 2.6.1.50), no gene assigned.
- NADH + H+ + 2-Inosose → NAD + L-Inositol in the cytosol. myo-Inositol:NAD+ 2-oxidoreductase (EC 1.1.1.18), no gene assigned.